Cholesterol metabolism in Staphylococcus aureus M1015
Subsystem of AGORA2 Staphylococcus aureus M1015, a genome-scale metabolic model of Staphylococcus aureus M1015, version 2.01. It holds 6 reactions and 5 genes.

1. Dimethylallyltranstransferase, EC 2.5.1.1
   Dimethylallyl diphosphate + Isopentenyl diphosphate => Geranyl diphosphate + Diphosphate  (cytosol)
   Genes: unknown gene and U55_RS12245 and unknown genes
   Rhea 22411; KEGG R01658; MetaNetX MNXR97512

2. Geranyltranstransferase, EC 2.5.1.10
   Geranyl diphosphate + Isopentenyl diphosphate => Farnesyl diphosphate + Diphosphate  (cytosol)
   Genes: unknown genes and U55_RS12245 and unknown gene
   Rhea 19364; KEGG R02003; MetaNetX MNXR99634

3. farnesyl-diphosphate:farnesyl-diphosphate farnesyltransferase (4,4-diapophytoene forming)
   2 Farnesyl diphosphate => Dehydrosqualene + 2 Diphosphate  (cytosol)
   Genes: U55_RS17100
   MetaNetX MNXR67183

4. Farnesyltranstransferase, EC 2.5.1.29
   Farnesyl diphosphate + Isopentenyl diphosphate => 2-trans,6-trans,10-trans-geranylgeranyl diphosphate(3-) + Diphosphate  (cytosol)
   Genes: U55_RS11685 or U55_RS11695
   MetaNetX MNXR55435

5. Farnesyltranstransferase (Trans, Trans, Cis-Geranylgeranyl Diphosphate-Generating), EC 2.5.1.-
   Farnesyl diphosphate + Isopentenyl diphosphate => Diphosphate + trans,trans,cis-Geranylgeranyl diphosphate  (cytosol)
   Genes: U55_RS10650
   MetaNetX MNXR99666

6. (R)-Mevalonate:NADP+ Oxidoreductase (Coa Acylating), EC 1.1.1.34
   CoA + (R)-mevalonate + 2 NADP+ <=> 2 H+ + Hydroxymethylglutaryl-CoA + 2 NADPH  (cytosol)
   MetaNetX MNXR2981

Genes: U55_RS12245, U55_RS17100, U55_RS11685, U55_RS11695, U55_RS10650